Secondary transporters in an organism or community that the file does not name
Subsystem of SRR9275513.asm1 (Gibbons-Lab/2021_microbiome_course_data), a genome-scale metabolic model of an organism or community that the file does not name. It holds 8 reactions and 4 genes.
The model file names no subsystems; reactions are grouped by the subsystem or pathway that their identifiers have in BiGG, VMH, KEGG or MetaCyc, so a group may be only a fragment of its pathway.

reaction | equation | compartment | EC | gene rule | PMID
CELBt2 | Cellobiose [extracellular space] + H+ [extracellular space] -> Cellobiose [cytosol] + H+ [cytosol] | several | - | k141_80_6 | -
DDGLCNt2r: 2-dehydro-3-deoxy-D-gluconate transport via proton symport, reversible | 2-Dehydro-3-deoxy-D-gluconate [extracellular space] + H+ [extracellular space] -> 2-Dehydro-3-deoxy-D-gluconate [cytosol] + H+ [cytosol] | several | - | - | -
GALt2_3 | Beta D-Galactose [extracellular space] + H+ [extracellular space] -> Beta D-Galactose [cytosol] + H+ [cytosol] | several | - | k141_80_6 | -
GLCAt2 | Alpha D-glucose [extracellular space] + H+ [extracellular space] -> Alpha D-glucose [cytosol] + H+ [cytosol] | several | - | k141_80_6 | -
NAt6 | H+ [extracellular space] + Sodium [extracellular space] -> H+ [cytosol] + Sodium [cytosol] | several | - | k141_58_84 | -
SBTt2: D sorbitol transport in via proton symport | H+ [extracellular space] + D-Sorbitol [extracellular space] -> H+ [cytosol] + D-Sorbitol [cytosol] | several | - | k141_49_4 or k141_80_6 | -
XANt3 | Uracil [extracellular space] + Xanthine [extracellular space] -> Uracil [cytosol] + Xanthine [cytosol] | several | - | k141_105_42 | -
MALt3r | H+ [extracellular space] + L-Malate [cytosol] -> H+ [cytosol] + L-Malate [extracellular space] | several | - | - | -

Genes: k141_80_6, k141_58_84, k141_49_4, k141_105_42